One subsystem of Model Exported from COBRA Toolbox (emilpaulitz/PCM), a genome-scale metabolic model of an organism or community that the file does not name: 3 reactions and 3 genes.

1. omega-6 fatty acid desaturase, chloroplastic, EC 1.14.19.23
   O2, oxygen [chloroplast] + 2 H+, proton [chloroplast] + 2 Reduced ferredoxin [chloroplast] + [GP0401] PG(18:1(9Z)/16:1(3E)), prokaryotic [chloroplastMembrane] -> 2 H2O, water [chloroplast] + 2 Oxidized ferredoxin [chloroplast] + [GP0401] PG(18:2(9Z,12Z)/16:1(3E)), prokaryotic [chloroplastMembrane]
   Genes: HYC85_017161

2. phosphatidylglycerol-phosphate phosphatase, EC 3.1.3.27
   H2O, water [chloroplast] + [GP0501] PGP(18:1(9Z)/16:0), prokaryotic [chloroplastMembrane] -> Orthophosphate [chloroplast] + [GP0401] PG(18:1(9Z)/16:0), prokaryotic [chloroplastMembrane]

3. sn-2 acyl-lipid omega-3 desaturase, chloroplastic, EC 1.14.19.35
   O2, oxygen [chloroplast] + 2 H+, proton [chloroplast] + 2 Reduced ferredoxin [chloroplast] + [GP0401] PG(18:2(9Z,12Z)/16:1(3E)), prokaryotic [chloroplastMembrane] -> 2 H2O, water [chloroplast] + 2 Oxidized ferredoxin [chloroplast] + [GP0401] PG(18:3(9Z,12Z,15Z)/16:1(3E)), prokaryotic [chloroplastMembrane]
   Genes: HYC85_022139 or lcl_JACBKZ010000001.1_prot_KAF5959674.1_758
   Evidence: PMID 15545277

Genes: HYC85_017161, HYC85_022139, lcl_JACBKZ010000001.1_prot_KAF5959674.1_758

Subsystem: phosphatidylglycerol synthesis, chloroplast